One subsystem of AGORA2 Staphylococcus aureus subsp aureus CIG1267, a genome-scale metabolic model of Staphylococcus aureus subsp aureus CIG1267, version 2.01: 7 reactions and 9 genes.

- Formate + NAD+ → CO2 + NADH in the cytosol. Formate Dehydrogenase (EC 1.2.1.2), encoded by DH62_RS04610 or DH62_RS07625 or DH62_RS04455.
- CO2 + glycolaldehyde → H+ + 3-hydroxypyruvate in the cytosol. Glycoaldehyde:CO2 ligase (EC 4.1.1.40), no gene assigned.
- Oxidized ferredoxin + 2 L-glutamate ⇌ 2-Oxoglutarate + Reduced ferredoxin + L-glutamine in the cytosol. glu-L[c]:ferredoxin oxidoreductase (transaminating) (EC 1.4.7.1), encoded by DH62_RS05445.
- glyoxylate + H2O + NAD+ → 2 H+ + NADH + oxalate(2-) in the cytosol. Glyoxylate Oxidase, encoded by DH62_RS18765 or DH62_RS17650.
- glyoxylate + H+ + NADH → glycolate + NAD+ in the cytosol. Glycolate dehydrogenase (NAD) (EC 1.1.1.26), encoded by (DH62_RS04585 or DH62_RS11085) and (DH62_RS04585 or DH62_RS11085).
- glyoxylate + H+ + NADPH → glycolate + NADP+ in the cytosol. Glycolate Dehydrogenase (NADP) (EC 1.1.1.79), encoded by (DH62_RS04585 or DH62_RS11085) and (DH62_RS04585 or DH62_RS11085).
- 2-phosphonatoglycolate(3-) + H2O → glycolate + phosphate in the cytosol. Phosphoglycolate Phosphatase (EC 3.1.3.18), encoded by DH62_RS04665.

Genes: DH62_RS04610, DH62_RS07625, DH62_RS04455, DH62_RS05445, DH62_RS18765, DH62_RS17650, DH62_RS04585, DH62_RS11085, DH62_RS04665

Subsystem: Glyoxylate and dicarboxylate metabolism